De Novo Triacylglycerol Biosynthesis TG(20:1(11Z)/16:1(9Z)/20:4(5Z,8Z,11Z,14Z)) (SMP0171671, PW173340)

Organism: Rattus norvegicus
Category: Metabolite Pathway / Metabolic
Propagated by homology from SMP0022699

Description
A triglyceride (TG, triacylglycerol, TAG, or triacylglyceride) is an ester derived from glycerol and three fatty acids. Triglycerides are the main constituents of body fat in humans and other animals, as well as vegetable fat. They are also present in the blood to enable the bidirectional transference of adipose fat and blood glucose from the liver, and are a major component of human skin oils. (Wikipedia) De novo biosynthesis of triglycerides is also known as the phosphatidic acid pathway, and it is mainly associated with the liver and adipose tissue. All membrane-localized enzymes are coloured dark green in the image. First, dihydroxyacetone phosphate (or glycerone phosphate) from glycolysis is used by the cytosolic enzyme glycerol-3-phosphate dehydrogenase [NAD(+)] to synthesize sn-glycerol 3-phosphate. Second, the mitochondrial outer membrane enzyme glycerol-3-phosphate acyltransferase esterifies an acyl-group to the sn-1 position of sn-glycerol 3-phosphate to form 1-acyl-sn-glycerol 3-phosphate (lysophosphatidic acid or LPA). The next three steps are localized to the endoplasmic reticulum membrane. The enzyme 1-acyl-sn-glycerol-3-phosphate acyltransferase converts LPA into phosphatidic acid (1,2-diacyl-sn-glycerol 3-phosphate) by esterifying an acyl-group to the sn-2 position of the glycerol backbone. Next, magnesium-dependent phosphatidate phosphatase catalyzes the conversion of phosphatidic acid into diacylglycerol. Last, the enzyme diacylglycerol O-acyltransferase synthesizes triacylglycerol from diacylglycerol and a fatty acyl-CoA.

Proteins
Glycerol-3-phosphate dehydrogenase [NAD(+)], cytoplasmic (Gpd1, Q5I0F4)

Metabolites
Arachidonyl-CoA; Coenzyme A; DG(20:1(11Z)/16:1(9Z)/0:0); Dihydroxyacetone phosphate; Glycerol 3-phosphate; Gondoyl-CoA; Hydrogen Ion; LysoPA(20:1(11Z)/0:0); NAD; NADH; PA(20:1(11Z)/16:1(9Z)); Palmitoleyl-CoA; Phosphate; TG(20:1(11Z)/16:1(9Z)/20:4(5Z,8Z,11Z,14Z)); Water

Reactions among these elements
1. Dihydroxyacetone phosphate + NADH => Glycerol 3-phosphate + NAD; catalysed by Glycerol-3-phosphate dehydrogenase [NAD(+)], cytoplasmic
2. Gondoyl-CoA + Glycerol 3-phosphate => Coenzyme A + LysoPA(20:1(11Z)/0:0); catalysed by Glycerol-3-phosphate acyltransferase (Gpat2)
3. LysoPA(20:1(11Z)/0:0) + Palmitoleyl-CoA => Coenzyme A + PA(20:1(11Z)/16:1(9Z)); catalysed by 1-Acyl-sn-glycerol-3-phosphate acyltransferase
4. PA(20:1(11Z)/16:1(9Z)) + Water => DG(20:1(11Z)/16:1(9Z)/0:0) + Phosphate; catalysed by Phosphatidate phosphatase
5. DG(20:1(11Z)/16:1(9Z)/0:0) + Arachidonyl-CoA => TG(20:1(11Z)/16:1(9Z)/20:4(5Z,8Z,11Z,14Z)) + Coenzyme A; catalysed by Diacylglycerol O-acyltransferase

References
PMID 15057822, PMID 22673903